Metabolic pathways - Cyanidioschyzon merolae (part 7 of 8)
KEGG pathway cme01100
Organism: Cyanidioschyzon merolae (Eukaryotes > Plants > Red algae > Bangiophyceae)
Projected from a reference pathway through KEGG orthologs, so not all of it need apply to this organism.

[Further reactions]
  UMP <=> Uridine. UMP + H2O <=> Uridine + Orthophosphate (R00963, EC 3.1.3.5). Catalysed by 5'-nucleotidase: CYME_CMQ279C, CYME_CMT031C; 5'/3'-nucleotidase: CYME_CMS409C.
  UMP <=> Uracil. UMP + Diphosphate <=> Uracil + 5-Phospho-alpha-D-ribose 1-diphosphate (R00966, EC 2.4.2.9). Catalysed by uracil phosphoribosyltransferase: CYME_CML265C.
  UMP <=> Uridine. UTP + Uridine <=> UDP + UMP (R00967). Catalysed by uridine kinase: CYME_CME192C.
  UMP <=> Uridine. GTP + Uridine <=> GDP + UMP (R00968, EC 2.7.1.48). Catalysed by uridine kinase: CYME_CME192C.
  UMP <=> Uridine. ITP + Uridine <=> IDP + UMP (R00970). Catalysed by uridine kinase: CYME_CME192C.
  UMP <=> Uridine. dGTP + Uridine <=> dGDP + UMP (R01880). Catalysed by uridine kinase: CYME_CME192C.
  UMP <=> Uridine. dTTP + Uridine <=> dTDP + UMP (R02097). Catalysed by uridine kinase: CYME_CME192C.
  UMP <=> Uridine. dCTP + Uridine <=> dCDP + UMP (R02327). Catalysed by uridine kinase: CYME_CME192C.
  UMP <=> Uridine. dUTP + Uridine <=> dUDP + UMP (R02332). Catalysed by uridine kinase: CYME_CME192C.
  Riboflavin <=> FMN. FMN + H2O <=> Riboflavin + Orthophosphate (R00548, EC 3.1.3.102). Catalysed by FMN hydrolase / 5-amino-6-(5-phospho-D-ribitylamino)uracil phosphatase: CYME_CMN100C.
  Thiamin diphosphate <=> Thiamin triphosphate. Thiamin triphosphate + H2O <=> Thiamin diphosphate + Orthophosphate (R00618, EC 3.6.1.28). Catalysed by thiamine-triphosphatase: CYME_CMI051C.
  Thiamin diphosphate <=> Thiamin triphosphate. Thiamin diphosphate + ADP <=> Thiamin triphosphate + AMP (R11319, EC 2.7.4.3). Catalysed by adenylate kinase: CYME_CMH232C, CYME_CMN150C, CYME_CMT571C.
  Inositol 1-phosphate <=> myo-Inositol. Inositol 1-phosphate + H2O <=> myo-Inositol + Orthophosphate (R01185, EC 3.1.3.25). Catalysed by myo-inositol-1(or 4)-monophosphatase: CYME_CMH255C, CYME_CMQ201C; inositol-phosphate phosphatase / L-galactose 1-phosphate phosphatase / histidinol-phosphatase: CYME_CMH095C.
  myo-Inositol <=> 2,4,6/3,5-Pentahydroxycyclohexanone. myo-Inositol + NAD+ <=> 2,4,6/3,5-Pentahydroxycyclohexanone + NADH + H+ (R01183, EC 1.1.1.18). Catalysed by myo-inositol 2-dehydrogenase / D-chiro-inositol 1-dehydrogenase: CYME_CMF086C, CYME_CMR475C.
  myo-Inositol + CDP-diacylglycerol <=> 1-Phosphatidyl-D-myo-inositol. CDP-diacylglycerol + myo-Inositol <=> CMP + 1-Phosphatidyl-D-myo-inositol (R01802, EC 2.7.8.11). Catalysed by CDP-diacylglycerol--inositol 3-phosphatidyltransferase: CYME_CMM125C.
  1-Phosphatidyl-D-myo-inositol <=> 1-Phosphatidyl-1D-myo-inositol 4-phosphate. 1-Phosphatidyl-1D-myo-inositol 4-phosphate + H2O <=> 1-Phosphatidyl-D-myo-inositol + Orthophosphate (R11680, EC 3.1.3.-). Catalysed by phosphatidylinositol 4-phosphatase: CYME_CMB156C; phosphatidylinositol 4-phosphatase: CYME_CMI276C.
  1-Phosphatidyl-1D-myo-inositol 4-phosphate <=> 1-Phosphatidyl-D-myo-inositol 4,5-bisphosphate. 1-Phosphatidyl-D-myo-inositol 4,5-bisphosphate + H2O <=> 1-Phosphatidyl-1D-myo-inositol 4-phosphate + Orthophosphate (R04404, EC 3.1.3.36). Catalysed by inositol polyphosphate 5-phosphatase INPP5B/F: CYME_CMD080C.
  Menaquinone <=> Menaquinol. Menaquinone + H+ + NADH <=> Menaquinol + NAD+ (R02964, EC 1.6.5.2). Catalysed by NAD(P)H dehydrogenase (quinone): CYME_CMQ350C.
  2-Polyprenyl-6-methoxyphenol <=> 2-Polyprenyl-6-methoxy-1,4-benzoquinone. 2-Polyprenyl-6-methoxyphenol + Oxygen <=> 2-Polyprenyl-6-methoxy-1,4-benzoquinone + H2O (R08773, EC 1.14.13.-). Catalysed by 4-hydroxy-3-polyprenylbenzoate 5-hydroxylase / 2-methoxy-6-polyprenylphenol 4-hydroxylase: CYME_CMQ068C.
  2-Polyprenyl-3-methyl-6-methoxy-1,4-benzoquinone <=> 2-Polyprenyl-3-methyl-5-hydroxy-6-methoxy-1,4-benzoquinone. 2-Polyprenyl-3-methyl-6-methoxy-1,4-benzoquinone + Reduced acceptor + Oxygen <=> 2-Polyprenyl-3-methyl-5-hydroxy-6-methoxy-1,4-benzoquinone + Acceptor + H2O (R08775, EC 1.14.13.-). Catalysed by 3-demethoxyubiquinol 3-hydroxylase: CYME_CMH107C.
  L-Homocysteine <=> L-Methionine. S-Methyl-L-methionine + L-Homocysteine <=> 2 L-Methionine (R11063, EC 2.1.1.10). Catalysed by homocysteine S-methyltransferase: CYME_CMO308C.
  alpha,alpha-Trehalose <=> D-Glucose. alpha,alpha-Trehalose + H2O <=> 2 D-Glucose (R00010, EC 3.2.1.28). Catalysed by alpha,alpha-trehalase: CYME_CMH100C, CYME_CMN097C.
  UDP-glucose <=> alpha,alpha'-Trehalose 6-phosphate. UDP-glucose + alpha-D-Glucose 6-phosphate <=> UDP + alpha,alpha'-Trehalose 6-phosphate (R02737, EC 2.4.1.15). Catalysed by trehalose 6-phosphate synthase/phosphatase: CYME_CMI293C, CYME_CMO053C, CYME_CMP219C, CYME_CMS178C.
  alpha,alpha'-Trehalose 6-phosphate <=> alpha,alpha-Trehalose. alpha,alpha'-Trehalose 6-phosphate + H2O <=> alpha,alpha-Trehalose + Orthophosphate (R02778, EC 3.1.3.12). Catalysed by trehalose 6-phosphate phosphatase: CYME_CMQ148C; trehalose 6-phosphate synthase/phosphatase: CYME_CMI293C, CYME_CMO053C, CYME_CMP219C, CYME_CMS178C.
  D-Glucuronolactone <=> D-Glucarate. D-Glucuronolactone + NAD+ + 2 H2O <=> D-Glucarate + NADH + H+ (R02957, EC 1.2.1.3). Catalysed by aldehyde dehydrogenase (NAD+): CYME_CMO345C.
  O-Succinyl-L-homoserine <=> 2-Oxobutanoate. O-Succinyl-L-homoserine + H2O <=> 2-Oxobutanoate + Succinate + Ammonia (R00999, EC 2.5.1.48). Catalysed by cystathionine gamma-synthase: CYME_CMF156C.
  O-Succinyl-L-homoserine <=> L-Homocysteine. O-Succinyl-L-homoserine + Hydrogen sulfide <=> L-Homocysteine + Succinate (R01288, EC 2.5.1.48). Catalysed by cystathionine gamma-synthase: CYME_CMF156C.
  Indole-3-acetaldehyde <=> Indole-3-acetate. Indole-3-acetaldehyde + NAD+ + H2O <=> Indole-3-acetate + NADH + H+ (R02678, EC 1.2.1.3). Catalysed by aldehyde dehydrogenase (NAD+): CYME_CMO345C.
  L-Formylkynurenine <=> Formylanthranilate. L-Formylkynurenine + H2O <=> Formylanthranilate + L-Alanine (R03936, EC 3.7.1.3). Catalysed by kynureninase: CYME_CMF128C.
  Anthranilate <=> L-Kynurenine. L-Kynurenine + H2O <=> Anthranilate + L-Alanine (R00987, EC 3.7.1.3). Catalysed by kynureninase: CYME_CMF128C.
  L-Kynurenine <=> 4-(2-Aminophenyl)-2,4-dioxobutanoate. L-Kynurenine + 2-Oxoglutarate <=> 4-(2-Aminophenyl)-2,4-dioxobutanoate + L-Glutamate (R01956, EC 2.6.1.7). Catalysed by kynurenine---oxoglutarate transaminase / cysteine-S-conjugate beta-lyase / glutamine---phenylpyruvate transaminase: CYME_CME121C.
  3-Hydroxyanthranilate <=> Cinnavalininate. 2 3-Hydroxyanthranilate + 4 Oxygen <=> Cinnavalininate + 2 Superoxide + 2 Hydrogen peroxide + 2 H+ (R02670, EC 1.11.1.6). Catalysed by catalase: CYME_CMI050C.
  Nicotinate D-ribonucleotide <=> Nicotinate. Nicotinate D-ribonucleotide + Diphosphate + ADP + Orthophosphate <=> Nicotinate + 5-Phospho-alpha-D-ribose 1-diphosphate + ATP + H2O + H+ (R01724, EC 6.3.4.21). Catalysed by nicotinate phosphoribosyltransferase: CYME_CMG156C.
  Nicotinate D-ribonucleotide <=> Deamino-NAD+. Deamino-NAD+ + H2O <=> AMP + Nicotinate D-ribonucleotide (R03004, EC 3.6.1.22). Catalysed by NAD+ diphosphatase: CYME_CMM006C.
  Nicotinate D-ribonucleotide <=> Nicotinate D-ribonucleoside. Nicotinate D-ribonucleotide + H2O <=> Nicotinate D-ribonucleoside + Orthophosphate (R03346, EC 3.1.3.5). Catalysed by 5'-nucleotidase: CYME_CMQ279C, CYME_CMT031C; 5'/3'-nucleotidase: CYME_CMS409C.
  NAD+ <=> NADP+. ATP + NAD+ <=> ADP + NADP+ (R00104, EC 2.7.1.23). Catalysed by NAD+ kinase: CYME_CMP315C, CYME_CMT143C.
  NAD+ <=> Nicotinamide. NAD+ + Histone N6-acetyl-L-lysine + H2O <=> Nicotinamide + Histone-L-lysine + O-Acetyl-ADP-ribose + H+ (R10633, EC 2.3.1.286). Catalysed by NAD-dependent protein deacetylase sirtuin 1: CYME_CMT600C; NAD-dependent protein deacetylase sirtuin 2: CYME_CML119C; NAD-dependent protein deacetylase sirtuin 6: CYME_CMM136C.
  NAD+ <=> Nicotinamide. NAD+ + Protein N6-acetyl-L-lysine + H2O <=> Nicotinamide + Protein lysine + O-Acetyl-ADP-ribose + H+ (R10634, EC 2.3.1.286). Catalysed by NAD-dependent protein deacetylase sirtuin 1: CYME_CMT600C; NAD-dependent protein deacetylase sirtuin 2: CYME_CML119C; NAD-dependent protein deacetylase sirtuin 6: CYME_CMM136C.
  dGDP <=> dGTP. dGTP + Pyruvate <=> dGDP + Phosphoenolpyruvate (R01858, EC 2.7.1.40). Catalysed by pyruvate kinase: CYME_CMA030C, CYME_CMC021C, CYME_CMK041C, CYME_CMP260C.
  dGDP <=> dGMP. ATP + dGMP <=> ADP + dGDP (R02090, EC 2.7.4.8). Catalysed by guanylate kinase: CYME_CMD076C, CYME_CMI041C.
  dCDP <=> dCMP. ATP + dCMP <=> ADP + dCDP (R01665, EC 2.7.4.14). Catalysed by UMP-CMP kinase: CYME_CMI204C, CYME_CMJ199C, CYME_CMT083C.
  Links Enzyme N6-(lipoyl)lysine + 4-Methyl-2-oxopentanoate and [Dihydrolipoyllysine-residue (2-methylpropanoyl)transferase] S-(3-methylbutanoyl)dihydrolipoyllysine. 4-Methyl-2-oxopentanoate + Enzyme N6-(lipoyl)lysine <=> [Dihydrolipoyllysine-residue (2-methylpropanoyl)transferase] S-(3-methylbutanoyl)dihydrolipoyllysine + CO2 (R01702, EC 1.2.4.4). Catalysed by 2-oxoisovalerate dehydrogenase E1 component subunit alpha: CYME_CMH008C; 2-oxoisovalerate dehydrogenase E1 component subunit beta: CYME_CML168C.
  GDP-mannose <=> GDP-L-gulose (R07672, EC 5.1.3.18). Catalysed by GDP-D-mannose 3', 5'-epimerase: CYME_CMS308C.
  GDP-L-gulose <=> GDP-L-galactose (R07673, EC 5.1.3.-). Catalysed by GDP-D-mannose 3', 5'-epimerase: CYME_CMS308C.
  Ascorbate <=> Monodehydroascorbate. NAD+ + 2 Ascorbate <=> NADH + 2 Monodehydroascorbate + H+ (R00095, EC 1.6.5.4). Catalysed by monodehydroascorbate reductase (NADH): CYME_CMT414C.
  Ascorbate <=> Dehydroascorbate. Ascorbate + Hydrogen peroxide <=> Dehydroascorbate + 2 H2O (R00644, EC 1.11.1.11). Catalysed by L-ascorbate peroxidase: CYME_CMM158C.
  Ascorbate <=> Monodehydroascorbate. 2 Ascorbate + Hydrogen peroxide <=> 2 Monodehydroascorbate + 2 H2O (R09540, EC 1.11.1.11). Catalysed by L-ascorbate peroxidase: CYME_CMM158C.
  D-Arginine <=> 5-Guanidino-2-oxopentanoate. D-Arginine + H2O + Oxygen <=> 5-Guanidino-2-oxopentanoate + Ammonia + Hydrogen peroxide (R02923, EC 1.4.3.3). Catalysed by D-amino-acid oxidase: CYME_CMM177C.
  Indole <=> L-Tryptophan. L-Serine + Indole <=> L-Tryptophan + H2O (R00674, EC 4.2.1.20). Catalysed by tryptophan synthase alpha chain: trpA; tryptophan synthase beta chain: CYME_CMJ191C.
  Pyridoxal phosphate <=> Pyridoxamine phosphate. Pyridoxamine phosphate + H2O + Oxygen <=> Pyridoxal phosphate + Ammonia + Hydrogen peroxide (R00277, EC 1.4.3.5). Catalysed by pyridoxamine 5'-phosphate oxidase: CYME_CMM155C, CYME_CMQ464C.
  Pyridoxamine phosphate <=> Pyridoxamine. ATP + Pyridoxamine <=> ADP + Pyridoxamine phosphate (R02493, EC 2.7.1.35). Catalysed by pyridoxine kinase: CYME_CMS339C.
  O-Phospho-L-serine <=> L-Cysteine. O-Phospho-L-serine + Hydrogen sulfide <=> L-Cysteine + Orthophosphate (R07274, EC 2.5.1.47). Catalysed by cysteine synthase: CYME_CMH036C, CYME_CMT313C.
  4-Amino-5-aminomethyl-2-methylpyrimidine <=> 4-Amino-5-hydroxymethyl-2-methylpyrimidine. 4-Amino-5-aminomethyl-2-methylpyrimidine + H2O <=> 4-Amino-5-hydroxymethyl-2-methylpyrimidine + Ammonia (R09993, EC 3.5.99.-). Catalysed by thiamine phosphate phosphatase / amino-HMP aminohydrolase: CYME_CMH157C.
  Androstenedione <=> 5alpha-Androstane-3,17-dione. 5alpha-Androstane-3,17-dione + NADP+ <=> Androstenedione + NADPH + H+ (R10242, EC 1.3.1.22). Catalysed by 3-oxo-5-alpha-steroid 4-dehydrogenase 3 / polyprenol reductase: CYME_CMP066C.
  Estrone <=> Estradiol-17beta. Estradiol-17beta + NAD+ <=> Estrone + NADH + H+ (R02352, EC 1.1.1.62). Catalysed by 17beta-estradiol 17-dehydrogenase / very-long-chain 3-oxoacyl-CoA reductase: CYME_CMK172C.
  Estriol <=> 16alpha-Hydroxyestrone. Estriol + NAD+ <=> 16alpha-Hydroxyestrone + NADH + H+ (R04681, EC 1.1.1.62). Catalysed by 17beta-estradiol 17-dehydrogenase / very-long-chain 3-oxoacyl-CoA reductase: CYME_CMK172C.
  Estriol <=> 16alpha-Hydroxyestrone. Estriol + NADP+ <=> 16alpha-Hydroxyestrone + NADPH + H+ (R04682, EC 1.1.1.62). Catalysed by 17beta-estradiol 17-dehydrogenase / very-long-chain 3-oxoacyl-CoA reductase: CYME_CMK172C.
  Estrone <=> Estradiol-17beta. Estradiol-17beta + NADP+ <=> Estrone + NADPH + H+ (R02353, EC 1.1.1.62). Catalysed by 17beta-estradiol 17-dehydrogenase / very-long-chain 3-oxoacyl-CoA reductase: CYME_CMK172C.
  Thymidine <=> dTMP. dTMP + H2O <=> Thymidine + Orthophosphate (R01569, EC 3.1.3.5, 3.1.3.89). Catalysed by 5'-nucleotidase: CYME_CMQ279C, CYME_CMT031C; 5'/3'-nucleotidase: CYME_CMS409C; 5'-deoxynucleotidase: CYME_CMD112C.
  8-Amino-7-oxononanoate <=> 7,8-Diaminononanoate. Spermidine + 8-Amino-7-oxononanoate <=> N-(3-Aminopropyl)-4-aminobutanal + 7,8-Diaminononanoate (R13517, EC 2.6.1.127). Catalysed by bifunctional dethiobiotin synthetase / spermidine---8-amino-7-oxononanoate transaminase: CYME_CMG023C.
  7,8-Diaminononanoate <=> 8-Amino-7-(carboxyamino)nonanoate. 7,8-Diaminononanoate + CO2 <=> 8-Amino-7-(carboxyamino)nonanoate (R12933, EC 6.3.3.3). Catalysed by bifunctional dethiobiotin synthetase / spermidine---8-amino-7-oxononanoate transaminase: CYME_CMG023C.
  Biotin <=> Biotinyl-5'-AMP. ATP + Biotin <=> Diphosphate + Biotinyl-5'-AMP (R01074, EC 6.3.4.10, 6.3.4.11, 6.3.4.15, 6.3.4.9). Catalysed by biotin---protein ligase: CYME_CMC080C.
  Biotinyl-5'-AMP <=> Holo-[carboxylase]. Biotinyl-5'-AMP + Apo-[carboxylase] <=> AMP + Holo-[carboxylase] (R05145, EC 6.3.4.10, 6.3.4.11, 6.3.4.15, 6.3.4.9). Catalysed by biotin---protein ligase: CYME_CMC080C.
  HCO3- <=> CO2. HCO3- + H+ <=> CO2 + H2O (R10092, EC 4.2.1.1). Catalysed by carbonic anhydrase: CYME_CMI270C, CYME_CMT416C.
  Starch <=> Dextrin. Starch <=> Dextrin + Maltose (R02112, EC 3.2.1.2). Catalysed by beta-amylase: CYME_CMJ087C.
  Maltodextrin <=> Maltose. Maltodextrin + H2O <=> Maltose (R11262, EC 3.2.1.2). Catalysed by beta-amylase: CYME_CMJ087C.
  Maltose <=> D-Glucose. Amylose + n D-Glucose <=> n Maltose (R05196, EC 2.4.1.25). Catalysed by 4-alpha-glucanotransferase: CYME_CMP352C, CYME_CMT204C.
  6-Pyruvoyltetrahydropterin <=> 6-Lactoyl-5,6,7,8-tetrahydropterin. 6-Lactoyl-5,6,7,8-tetrahydropterin + NADP+ <=> 6-Pyruvoyltetrahydropterin + NADPH + H+ (R04285, EC 1.1.1.184). Catalysed by carbonyl reductase 1: CYME_CMR042C.
  7,8-Dihydrobiopterin <=> Sepiapterin. 7,8-Dihydrobiopterin + NADP+ <=> Sepiapterin + NADPH + H+ (R02975, EC 1.1.1.184). Catalysed by carbonyl reductase 1: CYME_CMR042C.
  Tetrahydrobiopterin <=> 4a-Hydroxytetrahydrobiopterin. L-Phenylalanine + Tetrahydrobiopterin + Oxygen <=> L-Tyrosine + 4a-Hydroxytetrahydrobiopterin (R07211, EC 1.14.16.1). Catalysed by phenylalanine-4-hydroxylase: CYME_CMJ066C.
  4a-Hydroxytetrahydrobiopterin <=> Dihydrobiopterin. 4a-Hydroxytetrahydrobiopterin <=> Dihydrobiopterin + H2O (R04734, EC 4.2.1.96). Catalysed by 4a-hydroxytetrahydrobiopterin dehydratase: CYME_CMM157C.
  Tyramine <=> 4-Hydroxyphenylacetaldehyde. Tyramine + H2O + Oxygen <=> 4-Hydroxyphenylacetaldehyde + Ammonia + Hydrogen peroxide (R02382, EC 1.4.3.21). Catalysed by primary-amine oxidase: CYME_CMI002C, CYME_CMS002C, CYME_CMT003C.
  Very-long-chain acyl-CoA <=> Very-long-chain trans-2,3-dehydroacyl-CoA. Very-long-chain acyl-CoA + NADP+ <=> Very-long-chain trans-2,3-dehydroacyl-CoA + NADPH + H+ (R10828, EC 1.3.1.93). Catalysed by very-long-chain enoyl-CoA reductase: CYME_CMD146C.
  1,3-Diaminopropane <=> 3-Aminopropanal. 1,3-Diaminopropane + Oxygen + H2O <=> 3-Aminopropanal + Ammonia + Hydrogen peroxide (R03139, EC 1.4.3.21). Catalysed by primary-amine oxidase: CYME_CMI002C, CYME_CMS002C, CYME_CMT003C.
  Sphinganine <=> Sphinganine 1-phosphate. ATP + Sphinganine <=> ADP + Sphinganine 1-phosphate (R02976, EC 2.7.1.91). Catalysed by sphingosine kinase: CYME_CMT121C.
  Sphinganine 1-phosphate <=> Ethanolamine phosphate. Sphinganine 1-phosphate <=> Ethanolamine phosphate + Hexadecanal (R02464, EC 4.1.2.27). Catalysed by sphinganine-1-phosphate aldolase: CYME_CMT631C.
  Sphinganine <=> Sphinganine 1-phosphate. Sphinganine 1-phosphate + H2O <=> Sphinganine + Orthophosphate (R06520, EC 3.1.3.4). Catalysed by phospholipid phosphatase: CYME_CMR054C.
  N-Acylsphingosine <=> Sphingosine. Acyl-CoA + Sphingosine <=> CoA + N-Acylsphingosine (R01496, EC 2.3.1.297). Catalysed by very-long-chain ceramide synthase: CYME_CMM258C.
  Sphingosine <=> Sphingosine 1-phosphate. Sphingosine 1-phosphate + H2O <=> Sphingosine + Orthophosphate (R06521, EC 3.1.3.4). Catalysed by phospholipid phosphatase: CYME_CMR054C.
  N-Acylsphingosine <=> Sphingomyelin. Sphingomyelin + H2O <=> N-Acylsphingosine + Choline phosphate (R02541, EC 3.1.4.12). Catalysed by sphingomyelin phosphodiesterase 4: CYME_CMT338C.
  N-Acylsphingosine <=> Ceramide 1-phosphate. Ceramide 1-phosphate + H2O <=> N-Acylsphingosine + Orthophosphate (R06522, EC 3.1.3.4). Catalysed by phospholipid phosphatase: CYME_CMR054C.
  S-(Hydroxymethyl)glutathione <=> S-Formylglutathione. S-(Hydroxymethyl)glutathione + NAD+ <=> S-Formylglutathione + NADH + H+ (R06983, EC 1.1.1.284). Catalysed by S-(hydroxymethyl)glutathione dehydrogenase / alcohol dehydrogenase: CYME_CMS125C.
  Dopamine <=> 3,4-Dihydroxyphenylacetaldehyde. Dopamine + H2O + Oxygen <=> 3,4-Dihydroxyphenylacetaldehyde + Ammonia + Hydrogen peroxide (R04300, EC 1.4.3.21). Catalysed by primary-amine oxidase: CYME_CMI002C, CYME_CMS002C, CYME_CMT003C.
  5-Oxoproline <=> L-Glutamate. ATP + 5-Oxoproline + 2 H2O <=> ADP + Orthophosphate + L-Glutamate (R00251, EC 3.5.2.9). Catalysed by 5-oxoprolinase (ATP-hydrolysing): CYME_CMP112C.
  Propanoate <=> Propanoyl-CoA. ATP + Propanoate + CoA <=> AMP + Diphosphate + Propanoyl-CoA (R00925, EC 6.2.1.1). Catalysed by acetyl-CoA synthetase: CYME_CMK098C.
  D-Tagatose 6-phosphate <=> D-Tagatose 1,6-bisphosphate. D-Tagatose 6-phosphate + ATP <=> D-Tagatose 1,6-bisphosphate + ADP (R03236, EC 2.7.1.11). Catalysed by 6-phosphofructokinase 1: CYME_CMI162C, CYME_CMM196C.
  D-Tagatose 6-phosphate <=> D-Tagatose 1,6-bisphosphate. CTP + D-Tagatose 6-phosphate <=> CDP + D-Tagatose 1,6-bisphosphate (R03237, EC 2.7.1.11). Catalysed by 6-phosphofructokinase 1: CYME_CMI162C, CYME_CMM196C.
  D-Tagatose 6-phosphate <=> D-Tagatose 1,6-bisphosphate. UTP + D-Tagatose 6-phosphate <=> UDP + D-Tagatose 1,6-bisphosphate (R03238, EC 2.7.1.11). Catalysed by 6-phosphofructokinase 1: CYME_CMI162C, CYME_CMM196C.
  D-Tagatose 6-phosphate <=> D-Tagatose 1,6-bisphosphate. ITP + D-Tagatose 6-phosphate <=> IDP + D-Tagatose 1,6-bisphosphate (R03239, EC 2.7.1.11). Catalysed by 6-phosphofructokinase 1: CYME_CMI162C, CYME_CMM196C.
  myo-Inositol 4-phosphate <=> myo-Inositol. myo-Inositol 4-phosphate + H2O <=> myo-Inositol + Orthophosphate (R01186, EC 3.1.3.25). Catalysed by myo-inositol-1(or 4)-monophosphatase: CYME_CMH255C, CYME_CMQ201C; inositol-phosphate phosphatase / L-galactose 1-phosphate phosphatase / histidinol-phosphatase: CYME_CMH095C.
  Agmatine <=> N-Carbamoylputrescine. Agmatine + H2O <=> N-Carbamoylputrescine + Ammonia (R01416, EC 3.5.3.12). Catalysed by agmatine deiminase: CYME_CML290C.
  4-Aminobutyraldehyde <=> 4-Aminobutanoate. 4-Aminobutyraldehyde + NADP+ + H2O <=> 4-Aminobutanoate + NADPH + H+ (R01986, EC 1.2.1.3). Catalysed by aldehyde dehydrogenase (NAD+): CYME_CMO345C.
  4-Aminobutyraldehyde <=> 4-Aminobutanoate. 4-Aminobutyraldehyde + NAD+ + H2O <=> 4-Aminobutanoate + NADH + H+ (R02549, EC 1.2.1.3). Catalysed by aldehyde dehydrogenase (NAD+): CYME_CMO345C.
  N-Methylputrescine <=> 1-Methylpyrrolinium. N-Methylputrescine + Oxygen + H+ <=> 1-Methylpyrrolinium + Hydrogen peroxide + Ammonia (R04027, EC 1.4.3.21). Catalysed by primary-amine oxidase: CYME_CMI002C, CYME_CMS002C, CYME_CMT003C.
  3,4-Dihydroxymandelaldehyde <=> 3,4-Dihydroxyphenylethyleneglycol. 3,4-Dihydroxyphenylethyleneglycol + NAD+ <=> 3,4-Dihydroxymandelaldehyde + NADH + H+ (R04880, EC 1.1.1.1). Catalysed by S-(hydroxymethyl)glutathione dehydrogenase / alcohol dehydrogenase: CYME_CMS125C.
  L-Glutamate 5-semialdehyde <=> L-Glutamate. L-Glutamate 5-semialdehyde + NAD+ + H2O <=> L-Glutamate + NADH + H+ (R00245, EC 1.2.1.88). Catalysed by 1-pyrroline-5-carboxylate dehydrogenase: CYME_CMG200C.
  3'-Phosphoadenylyl sulfate <=> Adenylyl sulfate. 3'-Phosphoadenylyl sulfate + H2O <=> Adenylyl sulfate + Orthophosphate (R00508, EC 3.1.3.7). Catalysed by 3'(2'), 5'-bisphosphate nucleotidase: CYME_CMR198C.
  1-Alkyl-2-acylglycerol <=> 1-Alkyl-2-acylglycerophosphoethanolamine. CDP-ethanolamine + 1-Alkyl-2-acylglycerol <=> CMP + 1-Alkyl-2-acylglycerophosphoethanolamine (R06364, EC 2.7.8.1). Catalysed by ethanolaminephosphotransferase: CYME_CMF133C.
  sn-Glycerol 3-phosphate <=> Glycerone phosphate. sn-Glycerol 3-phosphate + NAD+ <=> Glycerone phosphate + NADH + H+ (R00842, EC 1.1.1.8). Catalysed by glycerol-3-phosphate dehydrogenase (NAD+): CYME_CMD113C, CYME_CMR476C.
  sn-Glycerol 3-phosphate <=> Glycerol. ATP + Glycerol <=> ADP + sn-Glycerol 3-phosphate (R00847, EC 2.7.1.30). Catalysed by glycerol kinase: CYME_CMJ173C.
  sn-Glycerol 3-phosphate <=> Glycerone phosphate. sn-Glycerol 3-phosphate + FAD <=> Glycerone phosphate + FADH2 (R00848, EC 1.1.5.3). Catalysed by glycerol-3-phosphate dehydrogenase: CYME_CML209C.
  2-Acetyl-1-alkyl-sn-glycero-3-phosphocholine <=> 1-Organyl-2-lyso-sn-glycero-3-phosphocholine. Acetyl-CoA + 1-Organyl-2-lyso-sn-glycero-3-phosphocholine <=> CoA + 2-Acetyl-1-alkyl-sn-glycero-3-phosphocholine (R03437, EC 2.3.1.67). Catalysed by lysophosphatidylcholine acyltransferase / lyso-PAF acetyltransferase: CYME_CMR130C, CYME_CMS008C; lysophospholipid acyltransferase: CYME_CMI139C.
  1-Organyl-2-lyso-sn-glycero-3-phosphocholine <=> 1-Radyl-2-acyl-sn-glycero-3-phosphocholine. Acyl-CoA + 1-Organyl-2-lyso-sn-glycero-3-phosphocholine <=> CoA + 1-Radyl-2-acyl-sn-glycero-3-phosphocholine (R03438, EC 2.3.1.23). Catalysed by lysophosphatidylcholine acyltransferase / lyso-PAF acetyltransferase: CYME_CMR130C, CYME_CMS008C.
  1-Organyl-2-lyso-sn-glycero-3-phosphocholine <=> 1-Radyl-2-acyl-sn-glycero-3-phosphocholine. 1-Radyl-2-acyl-sn-glycero-3-phosphocholine + H2O <=> 1-Organyl-2-lyso-sn-glycero-3-phosphocholine + Carboxylate (R07387, EC 3.1.1.4). Catalysed by TAG lipase / steryl ester hydrolase / phospholipase A2 / LPA acyltransferase: CYME_CMJ049C.
  2-Acetyl-1-alkyl-sn-glycero-3-phosphocholine <=> 1-Organyl-2-lyso-sn-glycero-3-phosphocholine. 2-Acetyl-1-alkyl-sn-glycero-3-phosphocholine + H2O <=> 1-Organyl-2-lyso-sn-glycero-3-phosphocholine + Acetate (R04452, EC 3.1.1.47). Catalysed by platelet-activating factor acetylhydrolase: CYME_CMQ394C.
  1,2-Diacyl-sn-glycerol <=> Phosphatidate. ATP + 1,2-Diacyl-sn-glycerol <=> ADP + Phosphatidate (R02240, EC 2.7.1.107). Catalysed by diacylglycerol kinase (ATP): CYME_CMK069C.
  1,2-Diacyl-3-beta-D-galactosyl-sn-glycerol <=> 1,2-Diacyl-sn-glycerol. UDP-alpha-D-galactose + 1,2-Diacyl-sn-glycerol <=> UDP + 1,2-Diacyl-3-beta-D-galactosyl-sn-glycerol (R02691, EC 2.4.1.46). Catalysed by 1,2-diacylglycerol 3-beta-galactosyltransferase: CYME_CMI271C.
  cis-4-Hydroxy-D-proline <=> 1-Pyrroline-4-hydroxy-2-carboxylate. cis-4-Hydroxy-D-proline + Oxygen <=> 1-Pyrroline-4-hydroxy-2-carboxylate + Hydrogen peroxide (R04221, EC 1.4.3.3). Catalysed by D-amino-acid oxidase: CYME_CMM177C.
  3-(Methylthio)propanoate <=> 1,2-Dihydroxy-5-(methylthio)pent-1-en-3-one. 1,2-Dihydroxy-5-(methylthio)pent-1-en-3-one + Oxygen <=> 3-(Methylthio)propanoate + Formate + CO (R07363, EC 1.13.11.53). Catalysed by 1,2-dihydroxy-3-keto-5-methylthiopentene dioxygenase: CYME_CMQ369C.
  CDP-diacylglycerol + Phosphatidylglycerol <=> Cardiolipin. Phosphatidylglycerol + CDP-diacylglycerol <=> Cardiolipin + CMP (R02030, EC 2.7.8.41). Catalysed by cardiolipin synthase (CMP-forming): CYME_CMN196C.
  D-Glucose 6-phosphate <=> D-Glucose. ATP + D-Glucose <=> ADP + D-Glucose 6-phosphate (R00299, EC 2.7.1.2). Catalysed by glucokinase: CYME_CMO276C.
  D-Glucose 6-phosphate <=> D-Fructose 6-phosphate (R00771, EC 5.3.1.9). Catalysed by glucose-6-phosphate isomerase: CYME_CMO124C, CYME_CMO363C, CYME_CMT497C.
  D-Glucose 6-phosphate <=> 1D-myo-Inositol 3-phosphate (R07324, EC 5.5.1.4). Catalysed by myo-inositol-1-phosphate synthase: CYME_CMP190C, CYME_CMR036C.
  D-Ornithine <=> 5-Amino-2-oxopentanoic acid. D-Ornithine + H2O + Oxygen <=> 5-Amino-2-oxopentanoic acid + Ammonia + Hydrogen peroxide (R02457, EC 1.4.3.3). Catalysed by D-amino-acid oxidase: CYME_CMM177C.
  Glutathione <=> Cys-Gly. Glutathione + H2O <=> Cys-Gly + L-Glutamate (R00494, EC 3.4.19.13). Catalysed by gamma-glutamyltranspeptidase / glutathione hydrolase: CYME_CMM265C, CYME_CMQ101C.
  Cys-Gly <=> Glycine + L-Cysteine. Cys-Gly + H2O <=> L-Cysteine + Glycine (R00899, EC 3.4.11.1, 3.4.11.2). Catalysed by leucyl aminopeptidase: CYME_CMI185C; aminopeptidase N: CYME_CMF182C.
  Glutathione <=> (5-L-Glutamyl)-L-amino acid. Glutathione + L-Amino acid <=> Cys-Gly + (5-L-Glutamyl)-L-amino acid (R01262, EC 2.3.2.2). Catalysed by gamma-glutamyltranspeptidase / glutathione hydrolase: CYME_CMM265C, CYME_CMQ101C.
  Glutathione <=> R-S-Glutathione. RX + Glutathione <=> Halide + R-S-Glutathione (R03522, EC 2.5.1.18). Catalysed by glutathione S-transferase: CYME_CMO318C, CYME_CMQ168C, CYME_CMS309C, CYME_CMT103C.
  R-S-Glutathione <=> R-S-Cysteinylglycine. R-S-Glutathione + H2O <=> R-S-Cysteinylglycine + L-Glutamate (R03916, EC 2.3.2.2). Catalysed by gamma-glutamyltranspeptidase / glutathione hydrolase: CYME_CMM265C, CYME_CMQ101C.
  R-S-Cysteinylglycine <=> S-Substituted L-cysteine. R-S-Cysteinylglycine + H2O <=> S-Substituted L-cysteine + Glycine (R04951, EC 3.4.11.1, 3.4.11.2). Catalysed by leucyl aminopeptidase: CYME_CMI185C; aminopeptidase N: CYME_CMF182C.
  Glutathione disulfide <=> Glutathione. 2 Glutathione + NADP+ <=> Glutathione disulfide + NADPH + H+ (R00115, EC 1.8.1.7). Catalysed by glutathione reductase (NADPH): CYME_CMC043C.
  Glutathione <=> 5-Oxoproline + Cys-Gly. Glutathione <=> Cys-Gly + 5-Oxoproline (R11861, EC 4.3.2.7). Catalysed by glutathione-specific gamma-glutamylcyclotransferase: CYME_CMJ221C.
  Glutathione disulfide <=> Glutathione. 2 Glutathione + ROOH <=> Glutathione disulfide + H2O + ROH (R12578, EC 1.11.1.27). Catalysed by peroxiredoxin 6: CYME_CMC039C.
  Peptide <=> L-Proline. Peptide + H2O <=> L-Proline + Peptide (R00135, EC 3.4.11.5). Catalysed by proline iminopeptidase: CYME_CMS385C.
  P1,P3-Bis(5'-adenosyl) triphosphate <=> ADP. P1,P3-Bis(5'-adenosyl) triphosphate + H2O <=> ADP + AMP (R00187, EC 3.6.1.29). Catalysed by bis(5'-adenosyl)-triphosphatase: CYME_CMC141C.
  L-Asparagine <=> L-Aspartate. L-Asparagine + H2O <=> L-Aspartate + Ammonia (R00485, EC 3.5.1.1). Catalysed by L-asparaginase / beta-aspartyl-peptidase: CYME_CMI015C.
  L-Asparagine <=> L-Aspartate. ATP + L-Aspartate + L-Glutamine + H2O <=> AMP + Diphosphate + L-Asparagine + L-Glutamate (R00578, EC 6.3.5.4). Catalysed by asparagine synthase (glutamine-hydrolysing): CYME_CMM145C.
  IDP <=> IMP. IDP + H2O <=> IMP + Orthophosphate (R00961, EC 3.6.1.6). Catalysed by soluble calcium-activated nucleotidase 1: CYME_CMQ456C.
  ITP <=> IMP. ITP + H2O <=> IMP + Diphosphate (R00720, EC 3.6.1.66). Catalysed by XTP/dITP diphosphohydrolase: CYME_CMM146C.
  ITP <=> IDP. ATP + IDP <=> ADP + ITP (R00722, EC 2.7.4.6). Catalysed by nucleoside-diphosphate kinase: CYME_CMK060C, CYME_CML110C.
  Ethanol <=> Acetaldehyde. Ethanol + NADP+ <=> Acetaldehyde + NADPH + H+ (R00746, EC 1.1.1.2). Catalysed by alcohol dehydrogenase (NADP+): CYME_CMM296C.
  Ethanol <=> Acetaldehyde. Ethanol + NAD+ <=> Acetaldehyde + NADH + H+ (R00754, EC 1.1.1.1). Catalysed by S-(hydroxymethyl)glutathione dehydrogenase / alcohol dehydrogenase: CYME_CMS125C.
  D-Sorbitol <=> D-Fructose. D-Sorbitol + NAD+ <=> D-Fructose + NADH + H+ (R00875, EC 1.1.1.14). Catalysed by L-iditol 2-dehydrogenase: CYME_CMA009C.
  Dolichyl phosphate D-mannose <=> GDP-mannose + Dolichyl phosphate. GDP-mannose + Dolichyl phosphate <=> GDP + Dolichyl phosphate D-mannose (R01009, EC 2.4.1.83). Catalysed by dolichol-phosphate mannosyltransferase: CYME_CMS169C.
  D-Ribose <=> D-Ribose 5-phosphate. ATP + D-Ribose <=> ADP + D-Ribose 5-phosphate (R01051, EC 2.7.1.15). Catalysed by ribokinase: CYME_CMI123C.
